A KEGG organism pathway
Organism: Falco peregrinus (peregrine falcon) (Eukaryotes > Animals > Birds > Falconiformes) (part 1 of 12)
Derived from the reference map by orthology, which does not show that the pathway is active here.

## Reaction sequence 1
Step 1: Acetyl-[acyl-carrier protein] + Malonyl-[acyl-carrier protein] <=> Acetoacetyl-[acp]. Acetyl-[acyl-carrier protein] + Malonyl-[acyl-carrier protein] <=> Acetoacetyl-[acp] + CO2 + Acyl-carrier protein (R04355, EC 2.3.1.179, 2.3.1.85). Catalysed by fatty acid synthase, animal type: FASN (101924649); 3-oxoacyl-[acyl-carrier-protein] synthase II: OXSM (101910400).
Step 2: Acetoacetyl-[acp] <=> (3R)-3-Hydroxybutanoyl-[acyl-carrier protein]. (3R)-3-Hydroxybutanoyl-[acyl-carrier protein] + NADP+ <=> Acetoacetyl-[acp] + NADPH + H+ (R04533, EC 2.3.1.85, 1.1.1.-). Catalysed by fatty acid synthase, animal type: FASN; carbonyl reductase 4 / 3-oxoacyl-[acyl-carrier protein] reductase beta subunit: 101913525, CBR4 (101915340).
Step 3: (3R)-3-Hydroxybutanoyl-[acyl-carrier protein] <=> But-2-enoyl-[acyl-carrier protein]. (3R)-3-Hydroxybutanoyl-[acyl-carrier protein] <=> But-2-enoyl-[acyl-carrier protein] + H2O (R04428, EC 2.3.1.85). Catalysed by fatty acid synthase, animal type: FASN.
Step 4: But-2-enoyl-[acyl-carrier protein] <=> Butyryl-[acp]. Butyryl-[acp] + NADP+ <=> But-2-enoyl-[acyl-carrier protein] + NADPH + H+ (R04430, EC 2.3.1.85, 1.3.1.-). Catalysed by fatty acid synthase, animal type: FASN; mitochondrial enoyl-[acyl-carrier protein] reductase / trans-2-enoyl-CoA reductase: MECR (101914759).
Step 5: Butyryl-[acp] + Malonyl-[acyl-carrier protein] <=> 3-Oxohexanoyl-[acp]. Butyryl-[acp] + Malonyl-[acyl-carrier protein] <=> 3-Oxohexanoyl-[acp] + CO2 + Acyl-carrier protein (R04952, EC 2.3.1.179, 2.3.1.85). Catalysed by fatty acid synthase, animal type: FASN; 3-oxoacyl-[acyl-carrier-protein] synthase II: OXSM.
Step 6: 3-Oxohexanoyl-[acp] <=> (3R)-3-Hydroxyhexanoyl-[acyl-carrier protein]. (3R)-3-Hydroxyhexanoyl-[acyl-carrier protein] + NADP+ <=> 3-Oxohexanoyl-[acp] + NADPH + H+ (R04953, EC 2.3.1.85, 1.1.1.-). Catalysed by fatty acid synthase, animal type: FASN; carbonyl reductase 4 / 3-oxoacyl-[acyl-carrier protein] reductase beta subunit: 101913525, CBR4.
Step 7: (3R)-3-Hydroxyhexanoyl-[acyl-carrier protein] <=> trans-Hex-2-enoyl-[acp]. (3R)-3-Hydroxyhexanoyl-[acyl-carrier protein] <=> trans-Hex-2-enoyl-[acp] + H2O (R04954, EC 2.3.1.85). Catalysed by fatty acid synthase, animal type: FASN.
Step 8: trans-Hex-2-enoyl-[acp] <=> Hexanoyl-[acp]. Hexanoyl-[acp] + NADP+ <=> trans-Hex-2-enoyl-[acp] + NADPH + H+ (R04956, EC 2.3.1.85, 1.3.1.-). Catalysed by fatty acid synthase, animal type: FASN; mitochondrial enoyl-[acyl-carrier protein] reductase / trans-2-enoyl-CoA reductase: MECR.
Step 9: Hexanoyl-[acp] + Malonyl-[acyl-carrier protein] <=> 3-Oxooctanoyl-[acp]. Hexanoyl-[acp] + Malonyl-[acyl-carrier protein] <=> 3-Oxooctanoyl-[acp] + CO2 + Acyl-carrier protein (R04957, EC 2.3.1.179, 2.3.1.85). Catalysed by fatty acid synthase, animal type: FASN; 3-oxoacyl-[acyl-carrier-protein] synthase II: OXSM.
Step 10: 3-Oxooctanoyl-[acp] <=> (3R)-3-Hydroxyoctanoyl-[acyl-carrier protein]. (3R)-3-Hydroxyoctanoyl-[acyl-carrier protein] + NADP+ <=> 3-Oxooctanoyl-[acp] + NADPH + H+ (R04536, EC 2.3.1.85, 1.1.1.-). Catalysed by fatty acid synthase, animal type: FASN; carbonyl reductase 4 / 3-oxoacyl-[acyl-carrier protein] reductase beta subunit: 101913525, CBR4.
Step 11: (3R)-3-Hydroxyoctanoyl-[acyl-carrier protein] <=> trans-Oct-2-enoyl-[acp]. (3R)-3-Hydroxyoctanoyl-[acyl-carrier protein] <=> trans-Oct-2-enoyl-[acp] + H2O (R04537, EC 2.3.1.85). Catalysed by fatty acid synthase, animal type: FASN.
Step 12: trans-Oct-2-enoyl-[acp] <=> Octanoyl-[acp]. Octanoyl-[acp] + NADP+ <=> trans-Oct-2-enoyl-[acp] + NADPH + H+ (R04959, EC 2.3.1.85, 1.3.1.-). Catalysed by fatty acid synthase, animal type: FASN; mitochondrial enoyl-[acyl-carrier protein] reductase / trans-2-enoyl-CoA reductase: MECR.
Step 13: Octanoyl-[acp] + Malonyl-[acyl-carrier protein] <=> 3-Oxodecanoyl-[acp]. Octanoyl-[acp] + Malonyl-[acyl-carrier protein] <=> 3-Oxodecanoyl-[acp] + CO2 + Acyl-carrier protein (R04960, EC 2.3.1.179, 2.3.1.85). Catalysed by fatty acid synthase, animal type: FASN; 3-oxoacyl-[acyl-carrier-protein] synthase II: OXSM.
Step 14: 3-Oxodecanoyl-[acp] <=> (3R)-3-Hydroxydecanoyl-[acyl-carrier protein]. (3R)-3-Hydroxydecanoyl-[acyl-carrier protein] + NADP+ <=> 3-Oxodecanoyl-[acp] + NADPH (R04534, EC 2.3.1.85, 1.1.1.-). Catalysed by fatty acid synthase, animal type: FASN; carbonyl reductase 4 / 3-oxoacyl-[acyl-carrier protein] reductase beta subunit: 101913525, CBR4.
Step 15: (3R)-3-Hydroxydecanoyl-[acyl-carrier protein] <=> trans-Dec-2-enoyl-[acp]. (3R)-3-Hydroxydecanoyl-[acyl-carrier protein] <=> trans-Dec-2-enoyl-[acp] + H2O (R04535, EC 2.3.1.85). Catalysed by fatty acid synthase, animal type: FASN.
Step 16: trans-Dec-2-enoyl-[acp] <=> Decanoyl-[acp]. Decanoyl-[acp] + NADP+ <=> trans-Dec-2-enoyl-[acp] + NADPH + H+ (R04962, EC 2.3.1.85, 1.3.1.-). Catalysed by fatty acid synthase, animal type: FASN; mitochondrial enoyl-[acyl-carrier protein] reductase / trans-2-enoyl-CoA reductase: MECR.
Step 17: Decanoyl-[acp] + Malonyl-[acyl-carrier protein] <=> 3-Oxododecanoyl-[acp]. Decanoyl-[acp] + Malonyl-[acyl-carrier protein] <=> 3-Oxododecanoyl-[acp] + CO2 + Acyl-carrier protein (R04963, EC 2.3.1.179, 2.3.1.85). Catalysed by fatty acid synthase, animal type: FASN; 3-oxoacyl-[acyl-carrier-protein] synthase II: OXSM.
Step 18: 3-Oxododecanoyl-[acp] <=> (3R)-3-Hydroxydodecanoyl-[acyl-carrier protein]. (3R)-3-Hydroxydodecanoyl-[acyl-carrier protein] + NADP+ <=> 3-Oxododecanoyl-[acp] + NADPH + H+ (R04964, EC 2.3.1.85, 1.1.1.-). Catalysed by fatty acid synthase, animal type: FASN; carbonyl reductase 4 / 3-oxoacyl-[acyl-carrier protein] reductase beta subunit: 101913525, CBR4.
Step 19: (3R)-3-Hydroxydodecanoyl-[acyl-carrier protein] <=> trans-Dodec-2-enoyl-[acp]. (3R)-3-Hydroxydodecanoyl-[acyl-carrier protein] <=> trans-Dodec-2-enoyl-[acp] + H2O (R04965, EC 2.3.1.85). Catalysed by fatty acid synthase, animal type: FASN.
Step 20: trans-Dodec-2-enoyl-[acp] <=> Dodecanoyl-[acyl-carrier protein]. Dodecanoyl-[acyl-carrier protein] + NADP+ <=> trans-Dodec-2-enoyl-[acp] + NADPH + H+ (R04725, EC 2.3.1.85, 1.3.1.-). Catalysed by fatty acid synthase, animal type: FASN; mitochondrial enoyl-[acyl-carrier protein] reductase / trans-2-enoyl-CoA reductase: MECR.
Step 21: Dodecanoyl-[acyl-carrier protein] + Malonyl-[acyl-carrier protein] <=> 3-Oxotetradecanoyl-[acp]. Dodecanoyl-[acyl-carrier protein] + Malonyl-[acyl-carrier protein] <=> 3-Oxotetradecanoyl-[acp] + CO2 + Acyl-carrier protein (R04726, EC 2.3.1.179, 2.3.1.85). Catalysed by fatty acid synthase, animal type: FASN; 3-oxoacyl-[acyl-carrier-protein] synthase II: OXSM.
Step 22: 3-Oxotetradecanoyl-[acp] <=> (3R)-3-Hydroxytetradecanoyl-[acyl-carrier protein]. (3R)-3-Hydroxytetradecanoyl-[acyl-carrier protein] + NADP+ <=> 3-Oxotetradecanoyl-[acp] + NADPH + H+ (R04566, EC 2.3.1.85, 1.1.1.-). Catalysed by fatty acid synthase, animal type: FASN; carbonyl reductase 4 / 3-oxoacyl-[acyl-carrier protein] reductase beta subunit: 101913525, CBR4.
Step 23: (3R)-3-Hydroxytetradecanoyl-[acyl-carrier protein] <=> trans-Tetradec-2-enoyl-[acp]. (3R)-3-Hydroxytetradecanoyl-[acyl-carrier protein] <=> trans-Tetradec-2-enoyl-[acp] + H2O (R04568, EC 2.3.1.85). Catalysed by fatty acid synthase, animal type: FASN.
Step 24: trans-Tetradec-2-enoyl-[acp] <=> Tetradecanoyl-[acp]. Tetradecanoyl-[acp] + NADP+ <=> trans-Tetradec-2-enoyl-[acp] + NADPH + H+ (R04967, EC 2.3.1.85, 1.3.1.-). Catalysed by fatty acid synthase, animal type: FASN; mitochondrial enoyl-[acyl-carrier protein] reductase / trans-2-enoyl-CoA reductase: MECR.
Step 25: Tetradecanoyl-[acp] + Malonyl-[acyl-carrier protein] <=> 3-Oxohexadecanoyl-[acp]. Tetradecanoyl-[acp] + Malonyl-[acyl-carrier protein] <=> 3-Oxohexadecanoyl-[acp] + CO2 + Acyl-carrier protein (R04968, EC 2.3.1.179, 2.3.1.85). Catalysed by fatty acid synthase, animal type: FASN; 3-oxoacyl-[acyl-carrier-protein] synthase II: OXSM.
Step 26: 3-Oxohexadecanoyl-[acp] <=> (3R)-3-Hydroxypalmitoyl-[acyl-carrier protein]. (3R)-3-Hydroxypalmitoyl-[acyl-carrier protein] + NADP+ <=> 3-Oxohexadecanoyl-[acp] + NADPH + H+ (R04543, EC 2.3.1.85, 1.1.1.-). Catalysed by fatty acid synthase, animal type: FASN; carbonyl reductase 4 / 3-oxoacyl-[acyl-carrier protein] reductase beta subunit: 101913525, CBR4.
Step 27: (3R)-3-Hydroxypalmitoyl-[acyl-carrier protein] <=> trans-Hexadec-2-enoyl-[acp]. (3R)-3-Hydroxypalmitoyl-[acyl-carrier protein] <=> trans-Hexadec-2-enoyl-[acp] + H2O (R04544, EC 2.3.1.85). Catalysed by fatty acid synthase, animal type: FASN.
Step 28: trans-Hexadec-2-enoyl-[acp] <=> Hexadecanoyl-[acp]. Hexadecanoyl-[acp] + NADP+ <=> trans-Hexadec-2-enoyl-[acp] + NADPH + H+ (R04970, EC 2.3.1.85, 1.3.1.-). Catalysed by fatty acid synthase, animal type: FASN; mitochondrial enoyl-[acyl-carrier protein] reductase / trans-2-enoyl-CoA reductase: MECR.

## Reaction sequence 2
Step 1: Palmitoyl-CoA <=> trans-Hexadec-2-enoyl-CoA. Palmitoyl-CoA + FAD <=> trans-Hexadec-2-enoyl-CoA + FADH2 (R01279, EC 1.3.3.6, 1.3.8.7, 1.3.8.8). Catalysed by acyl-CoA oxidase: ACOX3 (101911195), ACOX1 (101922049); acyl-CoA dehydrogenase: 101912214, ACADM (101919277); long-chain-acyl-CoA dehydrogenase: ACADL (101924862).
Step 2: trans-Hexadec-2-enoyl-CoA <=> (S)-3-Hydroxyhexadecanoyl-CoA. (S)-3-Hydroxyhexadecanoyl-CoA <=> trans-Hexadec-2-enoyl-CoA + H2O (R04738, EC 4.2.1.17). Catalysed by enoyl-CoA hydratase: ECHS1 (101911475); enoyl-CoA hydratase / 3-hydroxyacyl-CoA dehydrogenase / 3,2-trans-enoyl-CoA isomerase: EHHADH (101918474); enoyl-CoA hydratase / long-chain 3-hydroxyacyl-CoA dehydrogenase: HADHA (101918262).
Step 3: (S)-3-Hydroxyhexadecanoyl-CoA <=> 3-Oxopalmitoyl-CoA. (S)-3-Hydroxyhexadecanoyl-CoA + NAD+ <=> 3-Oxopalmitoyl-CoA + NADH + H+ (R04737, EC 1.1.1.211, 1.1.1.35). Catalysed by 3-hydroxyacyl-CoA dehydrogenase: HADH (101918111); enoyl-CoA hydratase / 3-hydroxyacyl-CoA dehydrogenase / 3,2-trans-enoyl-CoA isomerase: EHHADH; enoyl-CoA hydratase / long-chain 3-hydroxyacyl-CoA dehydrogenase: HADHA.
Step 4: 3-Oxopalmitoyl-CoA <=> Tetradecanoyl-CoA + Acetyl-CoA. Tetradecanoyl-CoA + Acetyl-CoA <=> CoA + 3-Oxopalmitoyl-CoA (R03991, EC 2.3.1.16). Catalysed by acetyl-CoA acyltransferase 2: ACAA2 (101917832); acetyl-CoA acyltransferase: HADHB (101914495); acetyl-CoA acyltransferase 1: ACAA1 (101923424).
Step 5: Tetradecanoyl-CoA <=> trans-Tetradec-2-enoyl-CoA. Tetradecanoyl-CoA + FAD <=> trans-Tetradec-2-enoyl-CoA + FADH2 (R03990, EC 1.3.3.6, 1.3.8.7, 1.3.8.8). Catalysed by acyl-CoA oxidase: ACOX3, ACOX1; acyl-CoA dehydrogenase: 101912214, ACADM; long-chain-acyl-CoA dehydrogenase: ACADL.
Step 6: trans-Tetradec-2-enoyl-CoA <=> (S)-3-Hydroxytetradecanoyl-CoA. (S)-3-Hydroxytetradecanoyl-CoA <=> trans-Tetradec-2-enoyl-CoA + H2O (R04740, EC 4.2.1.17). Catalysed by enoyl-CoA hydratase: ECHS1; enoyl-CoA hydratase / 3-hydroxyacyl-CoA dehydrogenase / 3,2-trans-enoyl-CoA isomerase: EHHADH; enoyl-CoA hydratase / long-chain 3-hydroxyacyl-CoA dehydrogenase: HADHA.
Step 7: (S)-3-Hydroxytetradecanoyl-CoA <=> 3-Oxotetradecanoyl-CoA. (S)-3-Hydroxytetradecanoyl-CoA + NAD+ <=> 3-Oxotetradecanoyl-CoA + NADH (R04739, EC 1.1.1.211, 1.1.1.35). Catalysed by 3-hydroxyacyl-CoA dehydrogenase: HADH; enoyl-CoA hydratase / 3-hydroxyacyl-CoA dehydrogenase / 3,2-trans-enoyl-CoA isomerase: EHHADH; enoyl-CoA hydratase / long-chain 3-hydroxyacyl-CoA dehydrogenase: HADHA.
Step 8: 3-Oxotetradecanoyl-CoA <=> Lauroyl-CoA + Acetyl-CoA. Lauroyl-CoA + Acetyl-CoA <=> CoA + 3-Oxotetradecanoyl-CoA (R03858, EC 2.3.1.16). Catalysed by acetyl-CoA acyltransferase 2: ACAA2; acetyl-CoA acyltransferase: HADHB; acetyl-CoA acyltransferase 1: ACAA1.
Step 9: Lauroyl-CoA <=> 2-trans-Dodecenoyl-CoA. Lauroyl-CoA + FAD <=> 2-trans-Dodecenoyl-CoA + FADH2 (R03857, EC 1.3.3.6, 1.3.8.7, 1.3.8.8). Catalysed by acyl-CoA oxidase: ACOX3, ACOX1; acyl-CoA dehydrogenase: 101912214, ACADM; long-chain-acyl-CoA dehydrogenase: ACADL.
Step 10: 2-trans-Dodecenoyl-CoA <=> (S)-3-Hydroxydodecanoyl-CoA. (S)-3-Hydroxydodecanoyl-CoA <=> 2-trans-Dodecenoyl-CoA + H2O (R04170, EC 4.2.1.17). Catalysed by enoyl-CoA hydratase: ECHS1; enoyl-CoA hydratase / 3-hydroxyacyl-CoA dehydrogenase / 3,2-trans-enoyl-CoA isomerase: EHHADH; enoyl-CoA hydratase / long-chain 3-hydroxyacyl-CoA dehydrogenase: HADHA.
Step 11: (S)-3-Hydroxydodecanoyl-CoA <=> 3-Oxododecanoyl-CoA. (S)-3-Hydroxydodecanoyl-CoA + NAD+ <=> 3-Oxododecanoyl-CoA + NADH + H+ (R04741, EC 1.1.1.211, 1.1.1.35). Catalysed by 3-hydroxyacyl-CoA dehydrogenase: HADH; enoyl-CoA hydratase / 3-hydroxyacyl-CoA dehydrogenase / 3,2-trans-enoyl-CoA isomerase: EHHADH; enoyl-CoA hydratase / long-chain 3-hydroxyacyl-CoA dehydrogenase: HADHA.
Step 12: 3-Oxododecanoyl-CoA <=> Decanoyl-CoA + Acetyl-CoA. Decanoyl-CoA + Acetyl-CoA <=> CoA + 3-Oxododecanoyl-CoA (R04742, EC 2.3.1.16). Catalysed by acetyl-CoA acyltransferase 2: ACAA2; acetyl-CoA acyltransferase: HADHB; acetyl-CoA acyltransferase 1: ACAA1.
Step 13: Decanoyl-CoA <=> trans-Dec-2-enoyl-CoA. Decanoyl-CoA + FAD <=> trans-Dec-2-enoyl-CoA + FADH2 (R04754, EC 1.3.3.6, 1.3.8.7, 1.3.8.8). Catalysed by acyl-CoA oxidase: ACOX3, ACOX1; acyl-CoA dehydrogenase: 101912214, ACADM; long-chain-acyl-CoA dehydrogenase: ACADL.
Step 14: trans-Dec-2-enoyl-CoA <=> (S)-Hydroxydecanoyl-CoA. (S)-Hydroxydecanoyl-CoA <=> trans-Dec-2-enoyl-CoA + H2O (R04744, EC 4.2.1.17). Catalysed by enoyl-CoA hydratase: ECHS1; enoyl-CoA hydratase / 3-hydroxyacyl-CoA dehydrogenase / 3,2-trans-enoyl-CoA isomerase: EHHADH; enoyl-CoA hydratase / long-chain 3-hydroxyacyl-CoA dehydrogenase: HADHA.
Step 15: (S)-Hydroxydecanoyl-CoA <=> 3-Oxodecanoyl-CoA. (S)-Hydroxydecanoyl-CoA + NAD+ <=> 3-Oxodecanoyl-CoA + NADH + H+ (R04743, EC 1.1.1.211, 1.1.1.35). Catalysed by 3-hydroxyacyl-CoA dehydrogenase: HADH; enoyl-CoA hydratase / 3-hydroxyacyl-CoA dehydrogenase / 3,2-trans-enoyl-CoA isomerase: EHHADH; enoyl-CoA hydratase / long-chain 3-hydroxyacyl-CoA dehydrogenase: HADHA.
Step 16: 3-Oxodecanoyl-CoA <=> Octanoyl-CoA + Acetyl-CoA. Octanoyl-CoA + Acetyl-CoA <=> CoA + 3-Oxodecanoyl-CoA (R03778, EC 2.3.1.16). Catalysed by acetyl-CoA acyltransferase 2: ACAA2; acetyl-CoA acyltransferase: HADHB; acetyl-CoA acyltransferase 1: ACAA1.
Step 17: Octanoyl-CoA <=> trans-Oct-2-enoyl-CoA. Octanoyl-CoA + FAD <=> trans-Oct-2-enoyl-CoA + FADH2 (R03777, EC 1.3.3.6, 1.3.8.7, 1.3.8.8). Catalysed by acyl-CoA oxidase: ACOX3, ACOX1; acyl-CoA dehydrogenase: 101912214, ACADM; long-chain-acyl-CoA dehydrogenase: ACADL.
Step 18: trans-Oct-2-enoyl-CoA <=> (S)-3-Hydroxyoctanoyl-CoA. (S)-3-Hydroxyoctanoyl-CoA <=> trans-Oct-2-enoyl-CoA + H2O (R04746, EC 4.2.1.17). Catalysed by enoyl-CoA hydratase: ECHS1; enoyl-CoA hydratase / 3-hydroxyacyl-CoA dehydrogenase / 3,2-trans-enoyl-CoA isomerase: EHHADH; enoyl-CoA hydratase / long-chain 3-hydroxyacyl-CoA dehydrogenase: HADHA.
Step 19: (S)-3-Hydroxyoctanoyl-CoA <=> 3-Oxooctanoyl-CoA. (S)-3-Hydroxyoctanoyl-CoA + NAD+ <=> 3-Oxooctanoyl-CoA + NADH + H+ (R04745, EC 1.1.1.211, 1.1.1.35). Catalysed by 3-hydroxyacyl-CoA dehydrogenase: HADH; enoyl-CoA hydratase / 3-hydroxyacyl-CoA dehydrogenase / 3,2-trans-enoyl-CoA isomerase: EHHADH; enoyl-CoA hydratase / long-chain 3-hydroxyacyl-CoA dehydrogenase: HADHA.
Step 20: 3-Oxooctanoyl-CoA <=> Hexanoyl-CoA + Acetyl-CoA. Hexanoyl-CoA + Acetyl-CoA <=> CoA + 3-Oxooctanoyl-CoA (R04747, EC 2.3.1.16). Catalysed by acetyl-CoA acyltransferase 2: ACAA2; acetyl-CoA acyltransferase: HADHB; acetyl-CoA acyltransferase 1: ACAA1.
Step 21: Hexanoyl-CoA <=> trans-Hex-2-enoyl-CoA. Hexanoyl-CoA + FAD <=> trans-Hex-2-enoyl-CoA + FADH2 (R04751, EC 1.3.3.6, 1.3.8.1, 1.3.8.5, 1.3.8.7, 1.3.8.8). Catalysed by acyl-CoA oxidase: ACOX3, ACOX1; butyryl-CoA dehydrogenase: ACADS (101913588); acyl-CoA dehydrogenase: 101912214, ACADM; long-chain-acyl-CoA dehydrogenase: ACADL; short-chain 2-methylacyl-CoA dehydrogenase: ACADSB (101917969).
Step 22: trans-Hex-2-enoyl-CoA <=> (S)-Hydroxyhexanoyl-CoA. (S)-Hydroxyhexanoyl-CoA <=> trans-Hex-2-enoyl-CoA + H2O (R04749, EC 4.2.1.17). Catalysed by enoyl-CoA hydratase: ECHS1; enoyl-CoA hydratase / 3-hydroxyacyl-CoA dehydrogenase / 3,2-trans-enoyl-CoA isomerase: EHHADH; enoyl-CoA hydratase / long-chain 3-hydroxyacyl-CoA dehydrogenase: HADHA.
Step 23: (S)-Hydroxyhexanoyl-CoA <=> 3-Oxohexanoyl-CoA. (S)-Hydroxyhexanoyl-CoA + NAD+ <=> 3-Oxohexanoyl-CoA + NADH + H+ (R04748, EC 1.1.1.211, 1.1.1.35). Catalysed by 3-hydroxyacyl-CoA dehydrogenase: HADH; enoyl-CoA hydratase / 3-hydroxyacyl-CoA dehydrogenase / 3,2-trans-enoyl-CoA isomerase: EHHADH; enoyl-CoA hydratase / long-chain 3-hydroxyacyl-CoA dehydrogenase: HADHA.
Step 24: 3-Oxohexanoyl-CoA <=> Butanoyl-CoA + Acetyl-CoA. Acetyl-CoA + Butanoyl-CoA <=> CoA + 3-Oxohexanoyl-CoA (R01177, EC 2.3.1.16, 2.3.1.9). Catalysed by acetyl-CoA C-acetyltransferase: ACAT2 (101921712), ACAT1 (101924867); acetyl-CoA acyltransferase 2: ACAA2; acetyl-CoA acyltransferase: HADHB; acetyl-CoA acyltransferase 1: ACAA1.
Step 25: Butanoyl-CoA <=> Crotonoyl-CoA. Butanoyl-CoA + FAD <=> FADH2 + Crotonoyl-CoA (R01175, EC 1.3.3.6, 1.3.8.1, 1.3.8.7). Catalysed by acyl-CoA oxidase: ACOX3, ACOX1; butyryl-CoA dehydrogenase: ACADS; acyl-CoA dehydrogenase: 101912214, ACADM; short-chain 2-methylacyl-CoA dehydrogenase: ACADSB.
Step 26: Crotonoyl-CoA <=> (S)-3-Hydroxybutanoyl-CoA. (S)-3-Hydroxybutanoyl-CoA <=> Crotonoyl-CoA + H2O (R03026, EC 4.2.1.17). Catalysed by enoyl-CoA hydratase: ECHS1; enoyl-CoA hydratase / 3-hydroxyacyl-CoA dehydrogenase / 3,2-trans-enoyl-CoA isomerase: EHHADH; enoyl-CoA hydratase / long-chain 3-hydroxyacyl-CoA dehydrogenase: HADHA.
Step 27: (S)-3-Hydroxybutanoyl-CoA <=> Acetoacetyl-CoA. (S)-3-Hydroxybutanoyl-CoA + NAD+ <=> Acetoacetyl-CoA + NADH + H+ (R01975, EC 1.1.1.35). Catalysed by 3-hydroxyacyl-CoA dehydrogenase: HADH; enoyl-CoA hydratase / 3-hydroxyacyl-CoA dehydrogenase / 3,2-trans-enoyl-CoA isomerase: EHHADH.
Step 28: Acetoacetyl-CoA <=> Acetyl-CoA. 2 Acetyl-CoA <=> CoA + Acetoacetyl-CoA (R00238, EC 2.3.1.16, 2.3.1.9). Catalysed by acetyl-CoA C-acetyltransferase: ACAT2, ACAT1; acetyl-CoA acyltransferase 2: ACAA2; acetyl-CoA acyltransferase: HADHB; acetyl-CoA acyltransferase 1: ACAA1.

## Reaction sequence 3
Step 1: Acyl-CoA + Acetyl-CoA => 3-Oxoacyl-CoA. Acyl-CoA + Acetyl-CoA <=> CoA + 3-Oxoacyl-CoA (R00391, EC 2.3.1.16). Catalysed by acetyl-CoA acyltransferase 2: ACAA2; acetyl-CoA acyltransferase: HADHB.
Step 2: 3-Oxoacyl-CoA => (3S)-3-Hydroxyacyl-CoA. (3S)-3-Hydroxyacyl-CoA + NAD+ <=> 3-Oxoacyl-CoA + NADH + H+ (R01778, EC 1.1.1.211, 1.1.1.35). Catalysed by 3-hydroxyacyl-CoA dehydrogenase: HADH; enoyl-CoA hydratase / long-chain 3-hydroxyacyl-CoA dehydrogenase: HADHA.
Step 3: (3S)-3-Hydroxyacyl-CoA => trans-2,3-Dehydroacyl-CoA. (3S)-3-Hydroxyacyl-CoA <=> trans-2,3-Dehydroacyl-CoA + H2O (R02685, EC 4.2.1.17). Catalysed by enoyl-CoA hydratase: ECHS1; enoyl-CoA hydratase / long-chain 3-hydroxyacyl-CoA dehydrogenase: HADHA.
Step 4: trans-2,3-Dehydroacyl-CoA => Acyl-CoA. Acyl-CoA + NADP+ <=> trans-2,3-Dehydroacyl-CoA + NADPH + H+ (R07162, EC 1.3.1.38). Catalysed by mitochondrial enoyl-[acyl-carrier protein] reductase / trans-2-enoyl-CoA reductase: MECR.
Step 5: From the substrate of step 1: Butanoyl-CoA + Acetyl-CoA <=> 3-Oxohexanoyl-CoA. Reaction R01177 (ACAT2, ACAT1, ACAA2, HADHB, ACAA1), as in step 24 of reaction sequence 2.
Step 6: 3-Oxohexanoyl-CoA <=> (S)-Hydroxyhexanoyl-CoA. Reaction R04748 (HADH, EHHADH, HADHA), as in step 23 of reaction sequence 2.
Step 7: (S)-Hydroxyhexanoyl-CoA <=> trans-Hex-2-enoyl-CoA. Reaction R04749 (ECHS1, EHHADH, HADHA), as in step 22 of reaction sequence 2.
Step 8: trans-Hex-2-enoyl-CoA <=> Hexanoyl-CoA. trans-Hex-2-enoyl-CoA + NADPH + H+ <=> Hexanoyl-CoA + NADP+ (R06985, EC 1.3.1.38). Catalysed by mitochondrial enoyl-[acyl-carrier protein] reductase / trans-2-enoyl-CoA reductase: MECR.
Step 9: Hexanoyl-CoA + Acetyl-CoA <=> 3-Oxooctanoyl-CoA. Reaction R04747 (ACAA2, HADHB, ACAA1), as in step 20 of reaction sequence 2.
Step 10: 3-Oxooctanoyl-CoA <=> (S)-3-Hydroxyoctanoyl-CoA. Reaction R04745 (HADH, EHHADH, HADHA), as in step 19 of reaction sequence 2.
Step 11: (S)-3-Hydroxyoctanoyl-CoA <=> trans-Oct-2-enoyl-CoA. Reaction R04746 (ECHS1, EHHADH, HADHA), as in step 18 of reaction sequence 2.
Step 12: trans-Oct-2-enoyl-CoA <=> Octanoyl-CoA. Octanoyl-CoA + NADP+ <=> trans-Oct-2-enoyl-CoA + NADPH + H+ (R03776, EC 1.3.1.38). Catalysed by mitochondrial enoyl-[acyl-carrier protein] reductase / trans-2-enoyl-CoA reductase: MECR.
Step 13: Octanoyl-CoA + Acetyl-CoA <=> 3-Oxodecanoyl-CoA. Reaction R03778 (ACAA2, HADHB, ACAA1), as in step 16 of reaction sequence 2.
Step 14: 3-Oxodecanoyl-CoA <=> (S)-Hydroxydecanoyl-CoA. Reaction R04743 (HADH, EHHADH, HADHA), as in step 15 of reaction sequence 2.
Step 15: (S)-Hydroxydecanoyl-CoA <=> trans-Dec-2-enoyl-CoA. Reaction R04744 (ECHS1, EHHADH, HADHA), as in step 14 of reaction sequence 2.
Step 16: trans-Dec-2-enoyl-CoA <=> Decanoyl-CoA. Decanoyl-CoA + NADP+ <=> trans-Dec-2-enoyl-CoA + NADPH + H+ (R04753, EC 1.3.1.38). Catalysed by mitochondrial enoyl-[acyl-carrier protein] reductase / trans-2-enoyl-CoA reductase: MECR.
Step 17: Decanoyl-CoA + Acetyl-CoA <=> 3-Oxododecanoyl-CoA. Reaction R04742 (ACAA2, HADHB, ACAA1), as in step 12 of reaction sequence 2.
Step 18: 3-Oxododecanoyl-CoA <=> (S)-3-Hydroxydodecanoyl-CoA. Reaction R04741 (HADH, EHHADH, HADHA), as in step 11 of reaction sequence 2.
Step 19: (S)-3-Hydroxydodecanoyl-CoA <=> 2-trans-Dodecenoyl-CoA. Reaction R04170 (ECHS1, EHHADH, HADHA), as in step 10 of reaction sequence 2.
Step 20: 2-trans-Dodecenoyl-CoA <=> Lauroyl-CoA. Lauroyl-CoA + NADP+ <=> 2-trans-Dodecenoyl-CoA + NADPH + H+ (R03856, EC 1.3.1.38). Catalysed by mitochondrial enoyl-[acyl-carrier protein] reductase / trans-2-enoyl-CoA reductase: MECR.
Step 21: Lauroyl-CoA + Acetyl-CoA <=> 3-Oxotetradecanoyl-CoA. Reaction R03858 (ACAA2, HADHB, ACAA1), as in step 8 of reaction sequence 2.
Step 22: 3-Oxotetradecanoyl-CoA <=> (S)-3-Hydroxytetradecanoyl-CoA. Reaction R04739 (HADH, EHHADH, HADHA), as in step 7 of reaction sequence 2.
Step 23: (S)-3-Hydroxytetradecanoyl-CoA <=> trans-Tetradec-2-enoyl-CoA. Reaction R04740 (ECHS1, EHHADH, HADHA), as in step 6 of reaction sequence 2.
Step 24: trans-Tetradec-2-enoyl-CoA <=> Tetradecanoyl-CoA. Tetradecanoyl-CoA + NADP+ <=> trans-Tetradec-2-enoyl-CoA + NADPH + H+ (R03989, EC 1.3.1.38). Catalysed by mitochondrial enoyl-[acyl-carrier protein] reductase / trans-2-enoyl-CoA reductase: MECR.
Step 25: Tetradecanoyl-CoA + Acetyl-CoA <=> 3-Oxopalmitoyl-CoA. Reaction R03991 (ACAA2, HADHB, ACAA1), as in step 4 of reaction sequence 2.
Step 26: 3-Oxopalmitoyl-CoA <=> (S)-3-Hydroxyhexadecanoyl-CoA. Reaction R04737 (HADH, EHHADH, HADHA), as in step 3 of reaction sequence 2.
Step 27: (S)-3-Hydroxyhexadecanoyl-CoA <=> trans-Hexadec-2-enoyl-CoA. Reaction R04738 (ECHS1, EHHADH, HADHA), as in step 2 of reaction sequence 2.
Step 28: trans-Hexadec-2-enoyl-CoA <=> Palmitoyl-CoA. Palmitoyl-CoA + NADP+ <=> trans-Hexadec-2-enoyl-CoA + NADPH + H+ (R01278, EC 1.3.1.38). Catalysed by mitochondrial enoyl-[acyl-carrier protein] reductase / trans-2-enoyl-CoA reductase: MECR.

## Reaction sequence 4
Step 1: Acetyl-CoA + Oxaloacetate <=> Citrate. Citrate + CoA <=> Acetyl-CoA + H2O + Oxaloacetate (R00351, EC 2.3.3.1). Catalysed by citrate synthase: CS (101913088).
Step 2: Citrate <=> Isocitrate. Citrate <=> cis-Aconitate + H2O (R01325, EC 4.2.1.3). Catalysed by aconitate hydratase: ACO1 (101916579), ACO2 (101923757). Then: Isocitrate <=> cis-Aconitate + H2O (R01900, EC 4.2.1.3). Catalysed by aconitate hydratase: ACO1, ACO2. Alternatively: Citrate <=> Isocitrate (R01324, EC 4.2.1.3). Catalysed by aconitate hydratase: ACO1, ACO2.
Step 3: Isocitrate <=> 2-Oxoglutarate. Isocitrate + NADP+ <=> Oxalosuccinate + NADPH + H+ (R01899, EC 1.1.1.42). Catalysed by isocitrate dehydrogenase: IDH2 (101921293), IDH1 (101923467). Then: Oxalosuccinate <=> 2-Oxoglutarate + CO2 (R00268, EC 1.1.1.42). Catalysed by isocitrate dehydrogenase: IDH2, IDH1. Alternatively: Isocitrate + NADP+ <=> 2-Oxoglutarate + CO2 + NADPH + H+ (R00267, EC 1.1.1.42). Catalysed by isocitrate dehydrogenase: IDH2, IDH1. Alternatively: Isocitrate + NAD+ <=> 2-Oxoglutarate + CO2 + NADH + H+ (R00709, EC 1.1.1.41). Catalysed by isocitrate dehydrogenase (NAD+): IDH3A (101911234), IDH3B (101924179).
Step 4: 2-Oxoglutarate + Enzyme N6-(lipoyl)lysine => [Dihydrolipoyllysine-residue succinyltransferase] S-succinyldihydrolipoyllysine. 2-Oxoglutarate + Thiamin diphosphate <=> 3-Carboxy-1-hydroxypropyl-ThPP + CO2 (R00621, EC 1.2.4.2). Catalysed by 2-oxoglutarate dehydrogenase E1 component: OGDHL (101920361), OGDH (101924442). Then: 3-Carboxy-1-hydroxypropyl-ThPP + Enzyme N6-(lipoyl)lysine <=> [Dihydrolipoyllysine-residue succinyltransferase] S-succinyldihydrolipoyllysine + Thiamin diphosphate (R03316, EC 1.2.4.2). Catalysed by 2-oxoglutarate dehydrogenase E1 component: OGDHL, OGDH. Alternatively: 2-Oxoglutarate + Enzyme N6-(lipoyl)lysine <=> [Dihydrolipoyllysine-residue succinyltransferase] S-succinyldihydrolipoyllysine + CO2 (R01700, EC 1.2.4.2). Catalysed by 2-oxoglutarate dehydrogenase E1 component: OGDHL, OGDH.
Step 5: [Dihydrolipoyllysine-residue succinyltransferase] S-succinyldihydrolipoyllysine => Succinyl-CoA + Enzyme N6-(dihydrolipoyl)lysine. Succinyl-CoA + Enzyme N6-(dihydrolipoyl)lysine <=> CoA + [Dihydrolipoyllysine-residue succinyltransferase] S-succinyldihydrolipoyllysine (R02570, EC 2.3.1.61). Catalysed by 2-oxoglutarate dehydrogenase E2 component (dihydrolipoamide succinyltransferase): DLST (101911950).
Step 6: Enzyme N6-(dihydrolipoyl)lysine <=> Enzyme N6-(lipoyl)lysine. Enzyme N6-(dihydrolipoyl)lysine + NAD+ <=> Enzyme N6-(lipoyl)lysine + NADH + H+ (R07618, EC 1.8.1.4). Catalysed by dihydrolipoyl dehydrogenase: DLD (101913453).
Step 7: Succinyl-CoA <=> Succinate. GTP + Succinate + CoA <=> GDP + Orthophosphate + Succinyl-CoA (R00432, EC 6.2.1.4). Catalysed by succinyl-CoA synthetase alpha subunit: SUCLG1 (101923850); succinyl-CoA synthetase beta subunit: SUCLA2 (101913274), SUCLG2 (101920575). Alternatively: ITP + Succinate + CoA <=> IDP + Orthophosphate + Succinyl-CoA (R00727, EC 6.2.1.4). Catalysed by succinyl-CoA synthetase alpha subunit: SUCLG1; succinyl-CoA synthetase beta subunit: SUCLA2, SUCLG2.
Step 8: Succinate <=> Fumarate. Quinone + Succinate <=> Hydroquinone + Fumarate (R02164, EC 1.3.5.1). Catalysed by succinate dehydrogenase (ubiquinone) flavoprotein subunit: SDHA (101916111); succinate dehydrogenase (ubiquinone) iron-sulfur subunit: SDHB (101918141); succinate dehydrogenase (ubiquinone) cytochrome b560 subunit: SDHC (101915881); succinate dehydrogenase (ubiquinone) membrane anchor subunit: SDHD (101915216).
Step 9: Fumarate <=> (S)-Malate. (S)-Malate <=> Fumarate + H2O (R01082, EC 4.2.1.2). Catalysed by fumarate hydratase, class II: FH (101916283).
Step 10: (S)-Malate <=> Oxaloacetate. (S)-Malate + NAD+ <=> Oxaloacetate + NADH + H+ (R00342, EC 1.1.1.37). Catalysed by malate dehydrogenase: MDH1 (101913475); malate dehydrogenase: MDH2 (101923367).

## Reaction sequence 5
Step 1: beta-D-Glucose 6-phosphate <=> D-Glucono-1,5-lactone 6-phosphate. beta-D-Glucose 6-phosphate + NADP+ <=> D-Glucono-1,5-lactone 6-phosphate + NADPH + H+ (R02736, EC 1.1.1.363, 1.1.1.49). Catalysed by hexose-6-phosphate dehydrogenase: H6PD (101919545).
Step 2: D-Glucono-1,5-lactone 6-phosphate <=> 6-Phospho-D-gluconate. D-Glucono-1,5-lactone 6-phosphate + H2O <=> 6-Phospho-D-gluconate (R02035, EC 3.1.1.31). Catalysed by 6-phosphogluconolactonase: PGLS (101911207); hexose-6-phosphate dehydrogenase: H6PD.
Step 3: 6-Phospho-D-gluconate <=> D-Ribulose 5-phosphate. 6-Phospho-D-gluconate + NADP+ <=> D-Ribulose 5-phosphate + CO2 + NADPH + H+ (R01528, EC 1.1.1.44). Catalysed by 6-phosphogluconate dehydrogenase: PGD (101920426). Alternatively: 6-Phospho-D-gluconate + NAD+ <=> D-Ribulose 5-phosphate + CO2 + NADH + H+ (R10221, EC 1.1.1.343). Catalysed by 6-phosphogluconate dehydrogenase: PGD.
Step 4: D-Ribulose 5-phosphate <=> D-Xylulose 5-phosphate (R01529, EC 5.1.3.1). Catalysed by ribulose-phosphate 3-epimerase: RPE (101920569).
Step 5: From the product of step 3: D-Ribulose 5-phosphate <=> D-Ribose 5-phosphate. D-Ribose 5-phosphate <=> D-Ribulose 5-phosphate (R01056, EC 5.3.1.6). Catalysed by ribose 5-phosphate isomerase A: RPIA (101923674).
Step 6: D-Ribose 5-phosphate + D-Xylulose 5-phosphate <=> Sedoheptulose 7-phosphate + D-Glyceraldehyde 3-phosphate. Sedoheptulose 7-phosphate + D-Glyceraldehyde 3-phosphate <=> D-Ribose 5-phosphate + D-Xylulose 5-phosphate (R01641, EC 2.2.1.1). Catalysed by transketolase: TKT (101911627).
Step 7: Sedoheptulose 7-phosphate + D-Glyceraldehyde 3-phosphate <=> D-Erythrose 4-phosphate + D-Fructose 6-phosphate (R08575, EC 2.2.1.2). Catalysed by transaldolase: TALDO1 (101922450).
Step 8: D-Erythrose 4-phosphate + D-Xylulose 5-phosphate <=> D-Fructose 6-phosphate + D-Glyceraldehyde 3-phosphate. D-Fructose 6-phosphate + D-Glyceraldehyde 3-phosphate <=> D-Erythrose 4-phosphate + D-Xylulose 5-phosphate (R01067, EC 2.2.1.1). Catalysed by transketolase: TKT.
Step 9: D-Fructose 6-phosphate <=> alpha-D-Glucose 6-phosphate. alpha-D-Glucose 6-phosphate <=> D-Fructose 6-phosphate (R13199, EC 5.3.1.9). Catalysed by glucose-6-phosphate isomerase: GPI (101911192).
Step 10: alpha-D-Glucose 6-phosphate <=> beta-D-Glucose 6-phosphate (R02739, EC 5.3.1.9). Catalysed by glucose-6-phosphate isomerase: GPI.

## Reaction sequence 6
Step 1: alpha-D-Glucose <=> alpha-D-Glucose 6-phosphate. ATP + alpha-D-Glucose <=> ADP + alpha-D-Glucose 6-phosphate (R01786, EC 2.7.1.1, 2.7.1.2). Catalysed by hexokinase: HK3 (101917382), HK1 (101918504), HKDC1 (101918678), HK2 (101919932); glucokinase: GCK (101920472). Alternatively: alpha-D-Glucose + ADP <=> alpha-D-Glucose 6-phosphate + AMP (R09085, EC 2.7.1.147). Catalysed by ADP-dependent glucokinase: ADPGK (101912436).
Step 2: alpha-D-Glucose 6-phosphate <=> D-Fructose 6-phosphate. Reaction R13199 (GPI), as in step 9 of reaction sequence 5.
Step 3: D-Fructose 6-phosphate <=> D-Fructose 1,6-bisphosphate. ATP + D-Fructose 6-phosphate <=> ADP + D-Fructose 1,6-bisphosphate (R00756, EC 2.7.1.11). Catalysed by 6-phosphofructokinase 1: PFKP (101910517), PFKL (101912820), PFKM (101919644).
Step 4: D-Fructose 1,6-bisphosphate <=> Glycerone phosphate + D-Glyceraldehyde 3-phosphate (R01068, EC 4.1.2.13). Catalysed by fructose-bisphosphate aldolase, class I: ALDOB (101916023), ALDOC (101916272), ALDOA (101919399).
Step 5: Glycerone phosphate <=> D-Glyceraldehyde 3-phosphate. D-Glyceraldehyde 3-phosphate <=> Glycerone phosphate (R01015, EC 5.3.1.1). Catalysed by triosephosphate isomerase (TIM): TPI1 (101913933).
Step 6: D-Glyceraldehyde 3-phosphate <=> 3-Phospho-D-glyceroyl phosphate. D-Glyceraldehyde 3-phosphate + Orthophosphate + NAD+ <=> 3-Phospho-D-glyceroyl phosphate + NADH + H+ (R01061, EC 1.2.1.12). Catalysed by glyceraldehyde 3-phosphate dehydrogenase (phosphorylating): GAPDH (101917630).
Step 7: 3-Phospho-D-glyceroyl phosphate <=> 3-Phospho-D-glycerate. ATP + 3-Phospho-D-glycerate <=> ADP + 3-Phospho-D-glyceroyl phosphate (R01512, EC 2.7.2.3). Catalysed by phosphoglycerate kinase: PGK1 (101919035).

This pathway is Metabolic pathways - Falco peregrinus (peregrine falcon).
KEGG pathway fpg01100
Class: Pathway map
